AGORA2 Pseudomonas aeruginosa 19BR: Unassigned
Organism: Pseudomonas aeruginosa 19BR
5 reactions and 10 genes.
Reactions are grouped by the subsystem they have in other AGORA2 strains.

reaction | equation | compartment | EC | gene rule | PMID
r0318i: Propanoate:CoA ligase (AMP-forming) irreversible | ATP + H+ + Propionate -> Propinol adenylate + Diphosphate | cytoplasm | - | WP_003110260.1 or IAI_RS0104610 or WP_003095161.1 or IAI_RS0127305 | -
r0220: Propinol Adenylate:Coa Ligase (AMP-Forming) Ec:6.2.1.17 Ec:6.2.1.1 | Propinol adenylate + CoA <-> AMP + H+ + Propanoyl-CoA | cytoplasm | 6.2.1.17 | WP_003110260.1 or IAI_RS0104610 or WP_003095161.1 or IAI_RS0127305 | -
r0339: ATP:(R)-Glycerate 3-Phosphotransferase Ec:2.7.1.31 | ATP + D-glycerate -> 3-Phospho-D-glycerate + ADP + H+ | cytoplasm | 2.7.1.31 | IAI_RS0107840 or WP_003145012.1 or IAI_RS0105500 or IAI_RS0131400 | -
r0422: Isocitrate:NADP+ Oxidoreductase (Decarboxylating) Ec:1.1.1.42 | Isocitrate + NADP+ <-> oxalatosuccinate(3-) + H+ + NADPH | cytoplasm | 1.1.1.42 | IAI_RS0115130 or IAI_RS0115125 | -
r0082: Oxalosuccinate:NADP+ Oxidoreductase (Decarboxylating) Ec:1.1.1.42 | oxalatosuccinate(3-) + H+ -> 2-Oxoglutarate + CO2 | cytoplasm | 1.1.1.42 | IAI_RS0115125 or IAI_RS0115130 | -

Genes: IAI_RS0115125, IAI_RS0115130, WP_003110260.1, IAI_RS0104610, WP_003095161.1, IAI_RS0127305, IAI_RS0107840, WP_003145012.1, IAI_RS0105500, IAI_RS0131400